One subsystem of bg11-EX_photon_e:478.046-treatment_9h_43.5Context_Model (extrevaro/e-merlin), a genome-scale metabolic model of an organism or community that the file does not name: 14 reactions and 16 genes.
The model file names no subsystems; reactions are grouped by the subsystem or pathway that their identifiers have in BiGG, VMH, KEGG or MetaCyc, so a group may be only a fragment of its pathway.

1. Alcohol dehydrogenase (glycerol), EC 1.1.1.21, 1.1.1.72
   H+ + NADH + D-Glyceraldehyde <-> NAD+ + Glycerol  (cytosol)
   Genes: SGL_RS04900

2. Glycerol dehydrogenase, EC 1.1.1.6
   NAD+ + Glycerol -> H+ + NADH + Dihydroxyacetone  (cytosol)
   Genes: SGL_RS11025

3. Glycerol kinase, EC 2.7.1.30
   ATP C10H12N5O13P3 + Glycerol -> ADP C10H12N5O10P2 + H+ + Glycerol 3-phosphate  (cytosol)
   Genes: SGL_RS11095

4. Aldehyde dehydrogenase (acetaldehyde, NAD), EC 1.2.1.3, 1.2.1.5
   H2O + NAD+ + Acetaldehyde <-> 2 H+ + NADH + Acetate  (cytosol)
   Genes: SGL_RS15360

5. Hexokinase (D-fructose:ATP), EC 2.7.1.1, 2.7.1.4
   ATP C10H12N5O13P3 + D-Fructose -> ADP C10H12N5O10P2 + H+ + D-Fructose 6-phosphate  (cytosol)
   Genes: SGL_RS06955

6. Mannose-6-phosphate isomerase, EC 5.3.1.8
   D-Mannose 6-phosphate <-> D-Fructose 6-phosphate  (cytosol)
   Genes: SGL_RS14110

7. Hydroxypyruvate reductase (NADH), EC 1.1.1.26, 1.1.1.29, 1.1.1.81
   H+ + NADH + Hydroxypyruvate -> NAD+ + (R)-Glycerate  (cytosol)
   Genes: SGL_RS08600 or SGL_RS17385

8. Tartronate semialdehyde reductase, EC 1.1.1, 1.1.1.60
   H+ + NADH + 2-Hydroxy-3-oxopropanoate <-> NAD+ + (R)-Glycerate  (cytosol)
   Genes: SGL_RS13640

9. Lacaldehyde reductase (S-propane-1,2-diol forming), EC 1.1.1.77
   H+ + NADH + L-Lactaldehyde <-> NAD+ + (S)-Propane-1,2-diol  (cytosol)
   Genes: SGL_RS15360

10. Phosphopentomutase, EC 5.4.2, 5.4.2.2, 5.4.2.7
   Alpha-D-Ribose 1-phosphate <-> Alpha-D-Ribose 5-phosphate  (cytosol)
   Genes: SGL_RS07655

11. Arginine deiminase, EC 3.5.3.6
   H2O + L-Arginine -> Ammonium + L-Citrulline  (cytosol)
   Genes: SGL_RS17085

12. Phosphoglucomutase, EC 5.4.2.2, 5.4.2.5, 5.4.2.8
   D-Glucose 1-phosphate <-> D-Glucose 6-phosphate  (cytosol)
   Genes: SGL_RS17740

13. Phosphoglycolate phosphatase, EC 3.1.3.18
   H2O + 2-Phosphoglycolate -> Phosphate + Glycolate C2H3O3  (cytosol)
   Genes: SGL_RS04365 or SGL_RS06975 or SGL_RS18055

14. UDPglucose 4-epimerase, EC 5.1.3.2
   UDPglucose <-> UDPgalactose  (cytosol)
   Genes: SGL_RS08980

Subsystem: Alternate Carbon Metabolism